# Sulfur cycle - Rhizobium sophoriradicis CC511
KEGG pathway rsop01320
Organism: Rhizobium sophoriradicis CC511 (Prokaryotes > Bacteria > Alphaproteobacteria > Hyphomicrobiales)
Genes are placed on KEGG's reference pathway by orthology. The organism may not use every step.
Only part of this genome's gene assignments is listed here.
Class: Pathway map

Sulfur is one of the six most common chemical elements CHNOPS that constitute living organisms. This map shows a biogeochemical cycle of sulfur compounds and how different microorganisms are responsible for chemical transformations under different environments including atmospheric, hydrospheric and lithospheric environments. Details of chemical reactions and responsible enzymes are shown in map00920 for Sulfur metabolism. Here chemical transformations are represented by KEGG modules, including sulfur reduction from elemental sulfur to hydrogen sulfide by sulfur-reducing bacteria and archaea, sulfide oxidation from hydrogen sulfide to elemental sulfur by sulfur-oxidizing phototrophs, sulfur oxidataion from thiosulfate to sulfate by sulfur-oxidizing chemotrophs, dissimilatory sulfate reduction by sulfate-reducing bacteria and archaea, and assimilatory sulfate reduction by both prokaryotes and eukaryotes excluding animals.

Reactions:
  Sulfate => Adenylyl sulfate. ATP + Sulfate <=> Diphosphate + Adenylyl sulfate (R00529, EC 2.7.7.4). Catalysed by sulfate adenylyltransferase subunit 2: cysD (N2597_04030).
